AGORA2 Enterococcus faecalis B3126, a genome-scale metabolic model of Enterococcus faecalis B3126: subsystems with one or two reactions

- 2-Hydroxymuconate ⇌ 4-Oxalocrotonate in the cytosol. 4-oxalocrotonate tautomerase (EC 5.3.2.6), encoded by SAU_RS17780.
- 2-Carboxy-2,5-dihydro-5-oxofuran-2-acetate + H+ → 5-Oxo-4,5-dihydrofuran-2-acetate + CO2 in the cytosol. 4-carboxymuconolactone decarboxylase (EC 4.1.1.44), encoded by SAU_RS20595.
Subsystem: Benzoate degradation

- H2O + O-Phospho-4-hydroxy-L-threonine → 4-Hydroxy-L-threonine + phosphate in the cytosol. 4-Hydroxy-L-threonine synthase (EC 4.2.3.1), encoded by SAU_RS15875.
- ATP + Pyridoxal → ADP + H+ + Pyridoxal 5-phosphate in the cytosol. Pyridoxal Kinase (EC 2.7.1.35), no gene assigned.
Subsystem: Vitamin B6 metabolism

- 4-nitrophenyl phosphate(2-) + H2O → H+ + phosphate + 4-Hydroxynitrobenzene, p-Nitrophenol in the cytosol. 4-Nitrophenyl phosphate phosphohydrolase (EC 3.1.3.1, 3.1.3.2, 3.1.3.41), encoded by SAU_RS18055.
Subsystem: Aminobenzoate degradation

- L-ascorbate-6-phosphate + H2O → 3-keto-L-gulonate-6-phosphate + H+ in the cytosol. L-ascorbate 6-phosphate lactonase (EC 3.1.1.-), encoded by SAU_RS09915.
Subsystem: Ascorbate and aldarate metabolism

- L-aspartate + H+ → beta-alanine + CO2 in the cytosol. Aspartate 1-Decarboxylase (EC 4.1.1.11, 4.1.1.15), encoded by 1157364.3.1816.peg.
Subsystem: Beta-alanine metabolism

- Holocarboxylase (biotin covalent bound to Lys residue of apoC) + ATP + Bicarbonate → ADP + Carboxybiotin-carboxyl-carrier protein + H+ + phosphate in the cytosol. biotin-carboxyl-carrier-protein:carbon-dioxide ligase (ADP-forming), encoded by SAU_RS17865 and SAU_RS19295 and unknown gene and SAU_RS17875.
Subsystem: Biotin metabolism

- dTTP + D-Glucose 1-phosphate + H+ → dTDP-glucose(2-) + Diphosphate in the cytosol. Glucose-1-Phosphate Thymidylyltransferase (EC 2.7.7.24), encoded by SAU_RS15045.
- dTDP-glucose(2-) → dTDP-4-dehydro-6-deoxy-alpha-D-glucose(2-) + H2O in the cytosol. DTDPglucose 4, 6-Dehydratase (EC 4.2.1.46), encoded by SAU_RS14950 or SAU_RS15035.
Subsystem: Nucleotide sugar metabolism

- H2O + Lactulose → D-Fructose + D-Galactose in the cytosol. B-galactosidase (Lactulose), encoded by 1157364.3.1810_15.peg or 1157364.3.2530_12.peg or 1157364.3.817_15.peg.
Subsystem: Heparan sulfate degradation

- L-Glutamyl-tRNA(Glu) + H+ + NADPH → L-Glutamate 1-semialdehyde + NADP+ + tRNA (Glu) in the cytosol. glutamyl-tRNA reductase (EC 1.2.1.70), no gene assigned.
- ATP + L-glutamate + tRNA (Glu) → AMP + L-Glutamyl-tRNA(Glu) + Diphosphate in the cytosol. Glutamyl-tRNA synthetase (EC 6.1.1.17), encoded by SAU_RS04445.
Subsystem: tRNA Charging

- GTP + H2O → 7,8-dihydroneopterin 3-triphosphate(4-) + Formate + H+ in the cytosol. GTP Cyclohydrolase I (EC 3.5.4.16), encoded by 1157364.3.3108_1.peg.
Subsystem: Tetrahydrobiopterin metabolism

- CO2 + H2O ⇌ H+ + Bicarbonate in the cytosol. Carboxylic Acid Dissociation (EC 4.2.1.1), no gene assigned.
Subsystem: Miscellaneous

- H2O + selenomethionine ⇌ 2-Oxobutanoate + Methaneselenol + Ammonium in the cytosol. Cystathionine Gamma-Lyase (EC 4.4.1.1), encoded by 1157364.3.279.peg.
- ATP + H2O + Selenide → AMP + phosphate + Selenophosphate in the cytosol. Selenophosphate Synthase (EC 2.7.9.3), encoded by SAU_RS16415.
Subsystem: Selenoamino acid metabolism

- H2O + Isochorismate → 2,3-Dihydro-2,3-dihydroxybenzoate + Pyruvate in the cytosol. isochorismatase (EC 3.3.2.1), encoded by SAU_RS18620.
Subsystem: Biosynthesis of siderophore group nonribosomal peptides

- H+ + Oxaloacetate → CO2 + Pyruvate in the cytosol. Oxaloacetate Decarboxylase (EC 1.1.1.38, 1.1.1.40, 4.1.1.-, 4.1.1.3), encoded by SAU_RS04165 or SAU_RS04205 or SAU_RS04200 or SAU_RS04160.
- ATP + D-glycerate → 3-Phospho-D-glycerate + ADP + H+ in the cytosol. ATP:(R)-Glycerate 3-Phosphotransferase Ec:2.7.1.31, encoded by SAU_RS16775.
Subsystem: Unassigned

- H2O + Diphosphate → H+ + 2 phosphate in the cytosol. Inorganic Diphosphatase (EC 3.6.1.1), encoded by SAU_RS12265.
Subsystem: Oxidative phosphorylation

- ATP + Lipoate ⇌ lipoyl-AMP(1-) + Diphosphate in the cytosol. RE1944 (EC 2.3.1.65), encoded by SAU_RS07580 or SAU_RS17215.
Subsystem: Lipoate metabolism

- dTDP-4-dehydro-6-deoxy-L-mannose(2-) + H+ + NADPH ⇌ dTDP-L-rhamnose + NADP+ in the cytosol. dTDP-4-dehydrorhamnose reductase, reversible (EC 1.1.1.133), encoded by SAU_RS15030.
Subsystem: Lipopolysaccharide biosynthesis

- H2O + Peptide-L-methionine + Oxidized thioredoxin ⇌ Peptide-L-methionine (R)-S-oxide + Reduced thioredoxin in the cytosol. Peptide-methionine thioredoxin-disulfide S-oxidoreductase, encoded by SAU_RS18950.
Subsystem: Others

- H+ + NADPH + Oxidized thioredoxin ⇌ NADP+ + Reduced thioredoxin in the cytosol. Thioredoxin reductase (EC 1.8.1.9), encoded by SAU_RS20165 or SAU_RS10960.
Subsystem: Sulfur metabolism